Galactose metabolism in an organism or community that the file does not name
Subsystem of 1496.3128.PATRIC.KEGGprot.bhi (csbl/cdifficile_diet_interactions), a genome-scale metabolic model of an organism or community that the file does not name. It holds 13 reactions and 36 genes.
The model file names no subsystems; reactions are grouped by the subsystem or pathway that their identifiers have in BiGG, VMH, KEGG or MetaCyc, so a group may be only a fragment of its pathway.
Gene identifiers with a prefix, such as cdf:CD630_31100, appear to be sequence matches in KEGG and can belong to other species.

reaction | equation | compartment | EC | gene rule | PMID
ATP:D-tagatose-6-phosphate 1-phosphotransferase | D-Tagatose 6-phosphate + ATP <=> D-Tagatose 1,6-biphosphate + ADP + H+ | cytosol | 2.7.1.11, 2.7.1.144, 2.7.1.56 | cdf:CD630_31100 or cdf:CD630_33950 or cdc:CD196_3227 | -
D-Tagatose 1,6-Bisphosphate D-Glyceraldehyde-3-Phosphate-Lyase (Glycerone-Phosphate-Forming) | D-Tagatose 1,6-biphosphate <=> Glycerone-phosphate + Glyceraldehyde3-phosphate | cytosol | 4.1.2.40 | lgo:JCM16774_0618 or cdc:CD196_3224 | -
CTP:D-Tagatose 6-phosphate 1-phosphotransferase | CTP + D-Tagatose 6-phosphate <=> CDP + H+ + D-Tagatose 1,6-biphosphate | cytosol | 2.7.1.11 | cdf:CD630_33950 | -
ITP:D-Tagatose 6-phosphate 1-phosphotransferase | ITP + D-Tagatose 6-phosphate <=> IDP + H+ + D-Tagatose 1,6-biphosphate | cytosol | 2.7.1.11 | cdf:CD630_33950 | -
UTP:D-Tagatose 6-phosphate 1-phosphotransferase | UTP + D-Tagatose 6-phosphate <=> UDP + H+ + D-Tagatose 1,6-biphosphate | cytosol | 2.7.1.11 | cdf:CD630_33950 | -
Protein-N(pai)-phosphohistidine:sugar N(pai)-phosphotransferase | Dulcose + Protein N-pros-phosphohistidine <=> Galactitol 1-phosphate + Protein histidine | cytosol | 2.7.1.69 | cdc:CD196_0964 or cdc:CD196_2170 or cdc:CD196_2135 or cdc:CD196_0043 or cdf:CD630_22820 or cdf:CD630_00410 or cdf:CD630_00430 or cdc:CD196_2136 or cdc:CD196_2168 or toc:Toce_1446 or cdf:CD630_23260 | -
Protein-N(pai)-phosphohistidine:sugar N(pai)-phosphotransferase | beta-Lactose + Protein N-pros-phosphohistidine <=> Lactose-6-phosphate + Protein histidine | cytosol | 2.7.1.69 | lalw:BTM29_10595 or lfm:LF20184_07460 or sri:SELR_04240 or roc:HF520_11835 or erm:EYR00_14535 or stb:SGPB_0908 or ssch:LH95_06740 or str:Sterm_3458 or str:Sterm_3457 or sscu:CEP64_06360 or cia:BEN51_10670 or cbv:U729_2187 or csb:CLSA_c41100 or sll:SLITO_v1c06890 | -
Protein-N(pai)-phosphohistidine:N-Acetyl-D-galactosamine N(pai)-phosphotransferase | N-Acetyl-beta-D-galactosamine + Protein N-pros-phosphohistidine <=> N-Acetyl-D-galactosamine 6-phosphate + Protein histidine | cytosol | 2.7.1.69 | arf:AR1Y2_0555 or stea:C0679_02715 | -
Sucrose Alpha-Glucohydrolase | Sucrose + H2O <=> D-Fructose + ALPHA-D-GLUCOSE | cytosol | 3.2.1.10, 3.2.1.20, 3.2.1.26 | cdc:CD196_0424 or bcoh:BC6307_05690 | -
Stachyose Fructohydrolase | Stachyose + H2O <=> Manninotriose + D-Fructose | cytosol | 3.2.1.26 | bcoh:BC6307_05690 | -
Raffinose Fructohydrolase | Melitose + H2O <=> Melibiose + D-Fructose | cytosol | 3.2.1.26 | bcoh:BC6307_05690 | -
UDPglucose:alpha-D-galactose-1-phosphate uridylyltransferase | D-Galactose 1-phosphate + UDP-glucose <=> UDP-galactose + Glucose-1-phosphate | cytosol | 2.7.7.12 | cdc:CD196_1203 | -
4-epimerase | UDP-glucose <=> UDP-galactose | cytosol | 5.1.3.2 | cdc:CD196_2555 | -

Genes: cdf:CD630_31100, cdf:CD630_33950, cdc:CD196_3227, cdc:CD196_0964, cdc:CD196_2170, cdc:CD196_2135, cdc:CD196_0043, cdf:CD630_22820, cdf:CD630_00410, cdf:CD630_00430, cdc:CD196_2136, cdc:CD196_2168, toc:Toce_1446, cdf:CD630_23260, lalw:BTM29_10595, lfm:LF20184_07460, sri:SELR_04240, roc:HF520_11835, erm:EYR00_14535, stb:SGPB_0908, ssch:LH95_06740, str:Sterm_3458, str:Sterm_3457, sscu:CEP64_06360, cia:BEN51_10670, cbv:U729_2187, csb:CLSA_c41100, sll:SLITO_v1c06890, lgo:JCM16774_0618, cdc:CD196_3224, arf:AR1Y2_0555, stea:C0679_02715, cdc:CD196_0424, bcoh:BC6307_05690, cdc:CD196_1203, cdc:CD196_2555